AGORA2 Escherichia coli O104 H4 str 2009EL 2071: Miscellaneous
Organism: Escherichia coli O104 H4 str 2009EL 2071
15 reactions and 32 genes.

1. ADP:alpha-D-aldose-1-phosphate adenylyltransferase
   ADP + beta-L-Aldose 1-phosphate <=> ADP-aldose + phosphate  (cytosol)
   Genes: WP_001090348.1

2. Amide hydrolase
   Amide + H2O <=> R total + Ammonium  (cytosol)
   Genes: O3O_RS25455 or WP_001298964.1

3. cyclic 2,3-diphosphoglycerate synthase
   2,3-bisphosphonato-D-glycerate(5-) + ATP + H+ <=> ADP + Cyclic 2,3-bisphospho-D-glycerate + phosphate  (cytosol)
   Genes: WP_001219242.1 or O3O_RS05925

4. D-Glyceraldehyde 3-phosphate phosphatase
   L-arginine + Glyceraldehyde 3-phosphate <=> H+ + L-N2-(2-Carboxyethyl)arginine + phosphate  (cytosol)
   Genes: WP_000357259.1 or O3O_RS03070

5. Carboxylic Acid Dissociation, EC 4.2.1.1
   CO2 + H2O <=> H+ + Bicarbonate  (cytosol)
   Genes: O3O_RS20965 or WP_000651599.1 or WP_000658652.1 or O3O_RS22080

6. Peptidylproline Cis-Trans-Isomerase, EC 5.2.1.8
   Peptidylproline-(Omega=0) <=> Peptidylproline-(Omega=180)  (cytosol)
   Genes: WP_000969376.1 or WP_000861334.1

7. Aminoacyl-tRNA Aminoacylhydrolase, EC 3.1.1.29
   N-Substituted-Aminoacyl-tRNA + H2O => N-Substituted-Amino-Acid + tRNA  (cytosol)
   Genes: O3O_RS26195

8. S-Adenosyl-L-Methionine:2- (3-Carboxy-3-Aminopropyl)-L-Histidine Methyltransferase, EC 2.1.1.98
   Peptide-2-[3-Carboxy-3-(Methylammonio)Propyl]-L-Histidine + S-Adenosyl-L-homocysteine + H+ <=> Peptide-2-(3-Carboxy-3-Aminopropyl)-L-Histidine + S-Adenosyl-L-methionine  (cytosol)
   Genes: WP_000068701.1

9. alcohol:NAD+ oxidoreductase
   2-Hydroxymethylnaphthalene + NAD+ <=> 2-Naphthaldehyde + H+ + NADH  (cytosol)
   Genes: O3O_RS13570 or O3O_RS14985 or O3O_RS25905 or O3O_RS23530 or WP_000737352.1 or O3O_RS21030 or O3O_RS29400 or WP_000061766.1 or O3O_RS00865 or WP_001386983.1

10. alcohol:NAD+ oxidoreductase
   1-Hydroxymethylnaphthalene + NAD+ <=> 1-Naphthaldehyde + H+ + NADH  (cytosol)
   Genes: O3O_RS14985 or O3O_RS13570 or O3O_RS25905 or O3O_RS21030 or WP_000737352.1 or O3O_RS23530 or WP_001386983.1 or O3O_RS00865 or WP_000061766.1 or O3O_RS29400

11. NAD+:peptide-diphthamide N-(ADP-D-ribosyl)transferase
   NAD+ + Peptide diphthamide <=> H+ + Nicotinamide + Peptide N-(ADP-D-ribosyl)diphthamide  (cytosol)
   Genes: WP_000477808.1 or O3O_RS22825

12. primary_alcohol:NAD+ oxidoreductase
   Primary alcohol + NAD+ <=> Aldehyde + H+ + NADH  (cytosol)
   Genes: O3O_RS13570 or O3O_RS14985 or O3O_RS25905 or O3O_RS23530 or WP_000737352.1 or O3O_RS21030 or O3O_RS29400 or WP_000061766.1 or O3O_RS00865 or WP_001386983.1

13. [Acetyl-CoA carboxylase] phosphate phosphohydrolase
   [Acetyl-CoA carboxylase] phosphate + H2O <=> [Acetyl-CoA carboxylase] + H+ + phosphate  (cytosol)
   Genes: WP_000482901.1 or WP_000057871.1

14. Peroxidase (Multiple Substrates), EC 1.11.1.21, 1.11.1.6, 1.11.1.7
   Hydrogen peroxide + methanol => formaldehyde + 2 H2O  (cytosol)
   Genes: (O3O_RS11750 or O3O_RS25530) or (O3O_RS25530 or WP_001199172.1)

15. Secondary_alcohol:NAD+ oxidoreductase
   Secondary alcohol + NAD+ <=> H+ + Ketone + NADH  (cytosol)
   Genes: WP_001386983.1 or O3O_RS00865 or O3O_RS29400 or WP_000061766.1 or O3O_RS21030 or WP_000737352.1 or O3O_RS23530 or O3O_RS25905 or O3O_RS14985 or O3O_RS13570